ecModel_batch (SysBioChalmers/EnzymeConstrained_humanModels): Cysteine and methionine metabolism
Organism: Homo sapiens
78 reactions and 32 genes.

- H2O + SAH -> pmet_HMR_3877 in the cytosol. (arm), encoded by AHCY or AHCYL2 or AHCYL1.
- pmet_HMR_3877 [cytosol] + 4.1671e-08 prot_P23526 [extracellular] -> adenosine [cytosol] + homocysteine [cytosol]. (No1), encoded by AHCY.
- homocysteine [cytosol] + serine [cytosol] + 8.1699e-06 prot_P35520 [extracellular] -> H2O [cytosol] + L-cystathionine [cytosol]. (No1), encoded by CBS.
- H2O [cytosol] + L-cystathionine [cytosol] + 3.7037e-05 prot_P32929 [extracellular] -> 2-oxobutyrate [cytosol] + cysteine [cytosol] + H+ [cytosol] + NH3 [cytosol]. (No1), encoded by CTH.
- AKG + cysteine -> pmet_HMR_3912 in the cytosol. (arm), encoded by GOT1 or GOT2.
- 8.6266e-07 prot_P17174 [extracellular] + pmet_HMR_3912 [cytosol] -> glutamate [cytosol] + mercaptopyruvate [cytosol]. (No1), encoded by GOT1.
- 3-sulfopyruvate + glutamate -> pmet_HMR_8066 in the cytosol. (arm), encoded by GOT1 or GOT2.
- 8.6266e-07 prot_P17174 [extracellular] + pmet_HMR_8066 [cytosol] -> AKG [cytosol] + L-cysteate [cytosol]. (No1), encoded by GOT1.
- AKG + L-cysteate -> pmet_HMR_8066_REV in the cytosol. (reversible) (arm), encoded by GOT1 or GOT2.
- 8.6266e-07 prot_P17174 [extracellular] + pmet_HMR_8066_REV [cytosol] -> 3-sulfopyruvate [cytosol] + glutamate [cytosol]. (reversible) (No1), encoded by GOT1.
- 3-sulfopyruvate [cytosol] + H+ [cytosol] + NADH [cytosol] + 3.5251e-08 prot_P40925 [extracellular] -> (S)-3-sulfolactate [cytosol] + NAD+ [cytosol]. (reversible) (No1), encoded by MDH1.
- (S)-3-sulfolactate [cytosol] + NAD+ [cytosol] + 1.8519e-06 prot_P40925 [extracellular] -> 3-sulfopyruvate [cytosol] + H+ [cytosol] + NADH [cytosol]. (No1), encoded by MDH1.
- glutamate + mercaptopyruvate -> pmet_HMR_3912_REV in the cytosol. (reversible) (arm), encoded by GOT1 or GOT2.
- 8.6266e-07 prot_P17174 [extracellular] + pmet_HMR_3912_REV [cytosol] -> AKG [cytosol] + cysteine [cytosol]. (reversible) (No1), encoded by GOT1.
- cysteine [cytosol] + H2O [cytosol] + 3.7037e-05 prot_P32929 [extracellular] -> 2 H+ [cytosol] + H2S [cytosol] + NH3 [cytosol] + pyruvate [cytosol]. (No1), encoded by CTH.
- H+ [cytosol] + H2S [cytosol] + serine [cytosol] + 7.1225e-06 prot_P35520 [extracellular] -> cysteine [cytosol] + H2O [cytosol]. (No1), encoded by CBS.
- cysteine [cytosol] + H2O [cytosol] + 3.7037e-05 prot_P32929 [extracellular] -> H+ [cytosol] + H2S [cytosol] + NH4+ [cytosol] + pyruvate [cytosol]. L-Cysteine L-Homocysteine-Lyase (Deaminating) (No1), encoded by CTH.
- H+ [cytosol] + H2S [cytosol] + NH4+ [cytosol] + pyruvate [cytosol] + 3.7037e-05 prot_P32929 [extracellular] -> cysteine [cytosol] + H2O [cytosol]. L-Cysteine L-Homocysteine-Lyase (Deaminating) (reversible) (No1), encoded by CTH.
- 2 cysteine + NADP+ -> pmet_HMR_3995_REV in the cytosol. (reversible) (arm), encoded by TXNRD2 or TXNRD3 or TXNRD1.
- 5.9647e-06 prot_Q9NNW7 [extracellular] + pmet_HMR_3995_REV [cytosol] -> cystine [cytosol] + H+ [cytosol] + NADPH [cytosol]. (reversible) (No1), encoded by TXNRD2.
- cystine + H+ + NADPH -> pmet_HMR_3995 in the cytosol. (arm), encoded by TXNRD2 or TXNRD3 or TXNRD1.
- 8.3417e-06 prot_Q9NNW7 [extracellular] + pmet_HMR_3995 [cytosol] -> 2 cysteine [cytosol] + NADP+ [cytosol]. (No1), encoded by TXNRD2.
- 8.3417e-06 prot_Q86VQ6 [extracellular] + pmet_HMR_3995 [cytosol] -> 2 cysteine [cytosol] + NADP+ [cytosol]. (No2), encoded by TXNRD3.
- 8.3417e-06 prot_Q16881 [extracellular] + pmet_HMR_3995 [cytosol] -> 2 cysteine [cytosol] + NADP+ [cytosol]. (No3), encoded by TXNRD1.
- 5.9647e-06 prot_Q86VQ6 [extracellular] + pmet_HMR_3995_REV [cytosol] -> cystine [cytosol] + H+ [cytosol] + NADPH [cytosol]. (reversible) (No2), encoded by TXNRD3.
- 5.9647e-06 prot_Q16881 [extracellular] + pmet_HMR_3995_REV [cytosol] -> cystine [cytosol] + H+ [cytosol] + NADPH [cytosol]. (reversible) (No3), encoded by TXNRD1.
- 1.1871e-06 prot_P00505 [extracellular] + pmet_HMR_3912_REV [cytosol] -> AKG [cytosol] + cysteine [cytosol]. (reversible) (No2), encoded by GOT2.
- 6.3131e-07 prot_P00505 [extracellular] + pmet_HMR_8066_REV [cytosol] -> 3-sulfopyruvate [cytosol] + glutamate [cytosol]. (reversible) (No2), encoded by GOT2.
- 6.3131e-07 prot_P00505 [extracellular] + pmet_HMR_8066 [cytosol] -> AKG [cytosol] + L-cysteate [cytosol]. (No2), encoded by GOT2.
- H+ + mercaptopyruvate + sulfite -> pmet_HMR_3928 in the cytosol. (arm), encoded by MPST or TST.
- pmet_HMR_3928 [cytosol] + 1.213e-06 prot_P25325 [extracellular] -> H2S2O3 [cytosol] + pyruvate [cytosol]. (No1), encoded by MPST.
- pmet_HMR_3928 [cytosol] + 5.171e-05 prot_Q16762 [extracellular] -> H2S2O3 [cytosol] + pyruvate [cytosol]. (No2), encoded by TST.
- mercaptopyruvate + sulfite -> pmet_HMR_6515 in the cytosol. (arm), encoded by MPST or TST.
- 1.213e-06 prot_P25325 [extracellular] + pmet_HMR_6515 [cytosol] -> pyruvate [cytosol] + thiosulfate [cytosol]. (No1), encoded by MPST.
- 5.171e-05 prot_Q16762 [extracellular] + pmet_HMR_6515 [cytosol] -> pyruvate [cytosol] + thiosulfate [cytosol]. (No2), encoded by TST.
- hydrogen-cyanide + mercaptopyruvate -> pmet_HMR_6518 in the cytosol. (arm), encoded by MPST or TST.
- 1.213e-06 prot_P25325 [extracellular] + pmet_HMR_6518 [cytosol] -> H+ [cytosol] + pyruvate [cytosol] + thiocyanate [cytosol]. (No1), encoded by MPST.
- 5.171e-05 prot_Q16762 [extracellular] + pmet_HMR_6518 [cytosol] -> H+ [cytosol] + pyruvate [cytosol] + thiocyanate [cytosol]. (No2), encoded by TST.
- H+ + mercaptopyruvate + NADH -> pmet_HMR_6519_REV in the cytosol. (reversible) (arm), encoded by LDHB or UEVLD.
- 1.0415e-06 prot_P07195 [extracellular] + pmet_HMR_6519_REV [cytosol] -> 3-mercaptolactate [cytosol] + NAD+ [cytosol]. (reversible) (No1), encoded by LDHB.
- 3-mercaptolactate + NAD+ -> pmet_HMR_6519 in the cytosol. (arm), encoded by LDHB or UEVLD.
- 4.6296e-06 prot_P07195 [extracellular] + pmet_HMR_6519 [cytosol] -> H+ [cytosol] + mercaptopyruvate [cytosol] + NADH [cytosol]. (No1), encoded by LDHB.
- 4.6296e-06 prot_Q8IX04 [extracellular] + pmet_HMR_6519 [cytosol] -> H+ [cytosol] + mercaptopyruvate [cytosol] + NADH [cytosol]. (No2), encoded by UEVLD.
- 1.0415e-06 prot_Q8IX04 [extracellular] + pmet_HMR_6519_REV [cytosol] -> 3-mercaptolactate [cytosol] + NAD+ [cytosol]. (reversible) (No2), encoded by UEVLD.
- 6.3131e-07 prot_P00505 [extracellular] + pmet_HMR_3912 [cytosol] -> glutamate [cytosol] + mercaptopyruvate [cytosol]. (No2), encoded by GOT2.
- 5-methyl-THF [cytosol] + homocysteine [cytosol] + 4.1173e-05 prot_Q99707 [extracellular] -> H+ [cytosol] + methionine [cytosol] + THF [cytosol]. (No1), encoded by MTR.
- ATP + H2O + methionine -> pmet_HMR_3875 in the cytosol. (arm), encoded by MAT2B or MAT2A.
- pmet_HMR_3875 [cytosol] + 3.1458 prot_Q9NZL9 [extracellular] -> Pi [cytosol] + PPi [cytosol] + SAM [cytosol]. (No1), encoded by MAT2B.
- pmet_HMR_3875 [cytosol] + 3.1458 prot_P31153 [extracellular] -> Pi [cytosol] + PPi [cytosol] + SAM [cytosol]. (No2), encoded by MAT2A.
- H2O [cytosol] + methionine [cytosol] + O2 [cytosol] + 1.0684e-05 prot_Q96RQ9 [extracellular] -> 4-methylthio-2-oxobutanoic acid [cytosol] + H+ [cytosol] + H2O2 [cytosol] + NH3 [cytosol]. (No1), encoded by IL4I1.
- acetate [cytosol] + methionine [cytosol] + 1.5694e-06 prot_Q03154 [extracellular] -> H2O [cytosol] + N-acetylmethionine [cytosol]. (reversible) (No1), encoded by ACY1.
- H2O [cytosol] + N-acetylmethionine [cytosol] + 0.00012077 prot_Q03154 [extracellular] -> acetate [cytosol] + methionine [cytosol]. (No1), encoded by ACY1.
- H+ [cytosol] + homocysteine [cytosol] + 5.8137e-08 prot_Q15165 [extracellular] -> H2O [cytosol] + homocysteine-thiolactone [cytosol]. (reversible) (No1), encoded by PON2.
- H2O [cytosol] + homocysteine-thiolactone [cytosol] + 5.8137e-08 prot_Q15165 [extracellular] -> H+ [cytosol] + homocysteine [cytosol]. (No1), encoded by PON2.
- pmet_HMR_3877 [cytosol] + 4.1671e-08 prot_Q96HN2 [extracellular] -> adenosine [cytosol] + homocysteine [cytosol]. (No2), encoded by AHCYL2.
- pmet_HMR_3877 [cytosol] + 4.1671e-08 prot_O43865 [extracellular] -> adenosine [cytosol] + homocysteine [cytosol]. (No3), encoded by AHCYL1.
- PAPS [cytosol] + thioredoxin [cytosol] + 0.0022401 prot_P0DMM9 [extracellular] -> oxidized thioredoxin [cytosol] + PAP [cytosol] + sulfite [cytosol]. (No1), encoded by SULT1A3.
- methylthioribose-1p [cytosol] + 8.3417e-08 prot_Q9BV20 [extracellular] -> S-methyl-5-thio-D-ribulose-1-phosphate [cytosol]. (No1), encoded by MRI1.
- S-methyl-5-thio-D-ribulose-1-phosphate [cytosol] + 1.6835e-05 prot_Q96GX9 [extracellular] -> 2,3-diketo-5-methylthiopentyl-1-phosphate [cytosol] + H2O [cytosol]. (No1), encoded by APIP.
- 2,3-diketo-5-methylthiopentyl-1-phosphate [cytosol] + H2O [cytosol] + 2.8044e-05 prot_Q9UHY7 [extracellular] -> 1,2-dihydroxy-5-(methylthio)pent-1-en-3-one [cytosol] + Pi [cytosol]. (No1), encoded by ENOPH1.
- 1,2-dihydroxy-5-(methylthio)pent-1-en-3-one [cytosol] + O2 [cytosol] + 2.354e-05 prot_Q9BV57 [extracellular] -> 3-(methylthio)propionic acid [cytosol] + CO [cytosol] + formate [cytosol] + 2 H+ [cytosol]. (No1), encoded by ADI1.
- 1,2-dihydroxy-5-(methylthio)pent-1-en-3-one [cytosol] + O2 [cytosol] + 2.354e-05 prot_Q9BV57 [extracellular] -> 4-methylthio-2-oxobutanoic acid [cytosol] + formate [cytosol] + 2 H+ [cytosol]. (No1), encoded by ADI1.
- dehydroalanine [cytosol] + NADPH [cytosol] + PAPS [cytosol] + 0.0022401 prot_P0DMM9 [extracellular] -> L-cysteate [cytosol] + NADP+ [cytosol] + PAP [cytosol]. (No1), encoded by SULT1A3.
- DNA + SAM -> pmet_HMR_8641 in the nucleus. (arm), encoded by (DNMT3B and DNMT1) or TRDMT1 or DNMT3A.
- pmet_HMR_8641 [nucleus] + 0.021368 prot_P26358 [extracellular] + 0.021368 prot_Q9UBC3 [extracellular] -> DNA-5-methylcytosine [nucleus] + H+ [nucleus] + SAH [nucleus]. (No1), encoded by DNMT3B and DNMT1.
- pmet_HMR_8641 [nucleus] + 0.021368 prot_O14717 [extracellular] -> DNA-5-methylcytosine [nucleus] + H+ [nucleus] + SAH [nucleus]. (No2), encoded by TRDMT1.
- pmet_HMR_8641 [nucleus] + 0.021368 prot_Q9Y6K1 [extracellular] -> DNA-5-methylcytosine [nucleus] + H+ [nucleus] + SAH [nucleus]. (No3), encoded by DNMT3A.
- H2O [mitochondria] + O2 [mitochondria] + sulfite [mitochondria] + 9.8853e-06 prot_P51687 [extracellular] -> H2O2 [mitochondria] + sulfate [mitochondria]. (No1), encoded by SUOX.
- hydrogen-cyanide + thiosulfate -> pmet_HMR_6520 in the mitochondria. (arm), encoded by MPST or TST.
- 2.4582e-05 prot_P25325 [extracellular] + pmet_HMR_6520 [mitochondria] -> H+ [mitochondria] + sulfite [mitochondria] + thiocyanate [mitochondria]. (No1), encoded by MPST.
- H+ + sulfite + thiocyanate -> pmet_HMR_6520_REV in the mitochondria. (reversible) (arm), encoded by MPST or TST.
- 1.213e-06 prot_P25325 [extracellular] + pmet_HMR_6520_REV [mitochondria] -> hydrogen-cyanide [mitochondria] + thiosulfate [mitochondria]. (reversible) (No1), encoded by MPST.
- 5.171e-05 prot_Q16762 [extracellular] + pmet_HMR_6520_REV [mitochondria] -> hydrogen-cyanide [mitochondria] + thiosulfate [mitochondria]. (reversible) (No2), encoded by TST.
- 2.5961e-05 prot_Q16762 [extracellular] + pmet_HMR_6520 [mitochondria] -> H+ [mitochondria] + sulfite [mitochondria] + thiocyanate [mitochondria]. (No2), encoded by TST.
- 3-sulfopyruvate [mitochondria] + glutamate [mitochondria] + 6.3131e-07 prot_P00505 [extracellular] -> AKG [mitochondria] + L-cysteate [mitochondria]. (No1), encoded by GOT2.
- AKG [mitochondria] + L-cysteate [mitochondria] + 6.3131e-07 prot_P00505 [extracellular] -> 3-sulfopyruvate [mitochondria] + glutamate [mitochondria]. (reversible) (No1), encoded by GOT2.
- 3-sulfopyruvate [mitochondria] + H+ [mitochondria] + NADH [mitochondria] + 3.5251e-08 prot_P40926 [extracellular] -> (S)-3-sulfolactate [mitochondria] + NAD+ [mitochondria]. (reversible) (No1), encoded by MDH2.
- (S)-3-sulfolactate [mitochondria] + NAD+ [mitochondria] + 1.8519e-06 prot_P40926 [extracellular] -> 3-sulfopyruvate [mitochondria] + H+ [mitochondria] + NADH [mitochondria]. (No1), encoded by MDH2.